Arginine and proline metabolism in an organism or community that the file does not name
Subsystem of model_1 (rafaefarrukh/BSc_Thesis), a genome-scale metabolic model of an organism or community that the file does not name. It holds 34 reactions and 46 genes.
The model file names no subsystems; reactions are grouped by the subsystem or pathway that their identifiers have in BiGG, VMH, KEGG or MetaCyc, so a group may be only a fragment of its pathway.

1. Acetylornithine deacetylase (ACODA), EC 3.5.1.14, 3.5.1.16
   N2-Acetyl-L-ornithine + H2O -> Acetate + Ornithine  (cytosol)
   Genes: BHNFPM_00747

2. Ornithine carbamoyltransferase (OCBT), EC 2.1.3.3
   Carbamoyl phosphate + Ornithine <-> L-Citrulline + H+ + Phosphate  (cytosol)
   Genes: BHNFPM_01015

3. Argininosuccinate synthase (ARGSS), EC 6.3.4.5
   L-Aspartate + ATP + L-Citrulline -> AMP + N(omega)-(L-Arginino)succinate + H+ + Diphosphate  (cytosol)
   Genes: BHNFPM_01010 or BHNFPM_03232

4. Argininosuccinate lyase (ARGSL), EC 4.3.2.1
   N(omega)-(L-Arginino)succinate <-> L-Arginine + Fumarate  (cytosol)
   Genes: BHNFPM_01010 or BHNFPM_03231

5. Arginine decarboxylase (ARGDC), EC 4.1.1.19
   L-Arginine + H+ -> Agmatine + CO2  (cytosol)
   Genes: BHNFPM_01876

6. Agmatinase (AGMT), EC 3.5.3.11
   Agmatine + H2O -> Putrescine + Urea  (cytosol)
   Genes: BHNFPM_00771 or BHNFPM_04201

7. Putrescine acetyltransferase (PTRCAT1), EC 2.3.1.57
   Acetyl-CoA + Putrescine -> N Acetylputrescine + CoA + H+  (cytosol)
   Genes: BHNFPM_00367 or BHNFPM_01286

8. N acetylputrescine oxygen oxireductase  deaminating (APRTO2), EC 1.4.3.4
   N Acetylputrescine + H2O + O2 -> Hydrogen peroxide + N4 Acetylaminobutanal + Ammonium  (cytosol)

9. N4 AcetylaminobutanalNAD oxidoreductase (NABTNO), EC 1.2.1.3
   H2O + N4 Acetylaminobutanal + NAD+ -> 4 Acetamidobutanoate + 2 H+ + NADH  (cytosol)
   Genes: BHNFPM_00526 or BHNFPM_03431

10. Putrescine Transaminase (PTRCTA), EC 2.6.1.29, 2.6.1.82
   2-Oxoglutarate + Putrescine -> 4-Aminobutanal + L-Glutamate  (cytosol)
   Genes: BHNFPM_02133

11. Aminobutyraldehyde dehydrogenase (ABUTD), EC 1.2.1.-, 1.2.1.19, 1.2.1.3
   4-Aminobutanal + H2O + NAD+ -> 4-Aminobutanoate + 2 H+ + NADH  (cytosol)
   Genes: BHNFPM_00526 or BHNFPM_01082 or BHNFPM_01180 or BHNFPM_03431

12. 4-aminobutyrate transaminase (ABTA), EC 2.6.1.19
   4-Aminobutanoate + 2-Oxoglutarate -> L-Glutamate + Succinic semialdehyde  (cytosol)
   Genes: BHNFPM_02609

13. N-acetylglutamate synthase (ACGS), EC 2.3.1.1
   Acetyl-CoA + L-Glutamate -> N-Acetyl-L-glutamate + CoA + H+  (cytosol)
   Genes: BHNFPM_00251 or BHNFPM_00367 or BHNFPM_00444 or BHNFPM_01032

14. Acetylglutamate kinase (ACGK), EC 2.7.2.8
   N-Acetyl-L-glutamate + ATP -> N-Acetyl-L-glutamyl 5-phosphate + ADP  (cytosol)
   Genes: BHNFPM_00445

15. N-acetyl-g-glutamyl-phosphate reductase (AGPR), EC 1.2.1.38
   N-Acetyl-L-glutamate 5-semialdehyde + NADP+ + Phosphate <-> N-Acetyl-L-glutamyl 5-phosphate + H+ + NADPH  (cytosol)
   Genes: BHNFPM_00443

16. Acetylornithine transaminase (ACOTA), EC 2.6.1.11
   N2-Acetyl-L-ornithine + 2-Oxoglutarate <-> N-Acetyl-L-glutamate 5-semialdehyde + L-Glutamate  (cytosol)
   Genes: BHNFPM_00446

17. Glutamate 5-kinase (GLU5K), EC 2.7.2.11
   ATP + L-Glutamate -> ADP + L-Glutamate 5-phosphate  (cytosol)
   Genes: BHNFPM_02467

18. Glutamate-5-semialdehyde dehydrogenase (G5SD), EC 1.2.1.41
   L-Glutamate 5-phosphate + H+ + NADPH -> L-Glutamate 5-semialdehyde + NADP+ + Phosphate  (cytosol)
   Genes: BHNFPM_02466

19. L-glutamate 5-semialdehyde dehydratase (spontaneous) (G5SADs)
   L-Glutamate 5-semialdehyde -> 1-Pyrroline-5-carboxylate + H2O + H+  (cytosol)
   Genes: none (spontaneous)

20. 1-pyrroline-5-carboxylate dehydrogenase (P5CD), EC 1.2.1.88, 1.5.1.12
   1-Pyrroline-5-carboxylate + 2 H2O + NAD+ -> L-Glutamate + H+ + NADH  (cytosol)
   Genes: BHNFPM_03427

21. Ornithine transaminase (ORNTA), EC 2.6.1.13
   2-Oxoglutarate + Ornithine <-> L-Glutamate 5-semialdehyde + L-Glutamate  (cytosol)
   Genes: BHNFPM_03426

22. Pyrroline-5-carboxylate reductase (P5CR), EC 1.5.1.2
   1-Pyrroline-5-carboxylate + 2 H+ + NADPH -> NADP+ + L-Proline  (cytosol)
   Genes: BHNFPM_01544 or BHNFPM_02468 or BHNFPM_02807 Closed in the default model.

23. Proline oxidase  L proline  NAD (PRO1x), EC 1.5.1.2, 1.5.99.8
   NAD+ + L-Proline -> 1-Pyrroline-5-carboxylate + 2 H+ + NADH  (cytosol)
   Genes: BHNFPM_03516 Closed in the default model.

24. Pyrroline-5-carboxylate reductase(nadh) (P5CRx), EC 1.5.1.2, 1.5.99.8
   1-Pyrroline-5-carboxylate + 2 H+ + NADH -> NAD+ + L-Proline  (cytosol)
   Genes: BHNFPM_01544 Closed in the default model.

25. Succinate-semialdehyde dehydrogenase (NAD) (SSALx), EC 1.2.1.16, 1.2.1.24
   H2O + NAD+ + Succinic semialdehyde -> 2 H+ + NADH + Succinate  (cytosol)
   Genes: BHNFPM_01393

26. Succinate-semialdehyde dehydrogenase (NADP) (SSALy), EC 1.2.1.16, 1.2.1.79
   H2O + NADP+ + Succinic semialdehyde -> 2 H+ + NADPH + Succinate  (cytosol)
   Genes: BHNFPM_01393

27. Spermidine synthase (SPMS), EC 2.5.1.16
   S-Adenosylmethioninamine + Putrescine -> 5-Methylthioadenosine + H+ + Spermidine  (cytosol)
   Genes: BHNFPM_04202

28. Methylthioadenosine nucleosidase (MTAN), EC 3.2.2.16, 3.2.2.9
   5-Methylthioadenosine + H2O -> 5-Methylthio-D-ribose + Adenine  (cytosol)
   Genes: BHNFPM_00829 or BHNFPM_03029

29. 5-methylthioribose kinase (MTRK), EC 2.7.1.100
   5-Methylthio-D-ribose + ATP -> 5-Methylthio-5-deoxy-D-ribose 1-phosphate + ADP + H+  (cytosol)
   Genes: BHNFPM_01805

30. 5-methylthioribose-1-phosphate isomerase (MTRI), EC 5.3.1.23
   5-Methylthio-5-deoxy-D-ribose 1-phosphate <-> 5-Methylthio-5-deoxy-D-ribulose 1-phosphate  (cytosol)
   Genes: BHNFPM_01804

31. 5-Methylthio-5-deoxy-D-ribulose 1-phosphate dehydratase (MDRPD), EC 4.2.1.109
   5-Methylthio-5-deoxy-D-ribulose 1-phosphate -> 2,3-diketo-5-methylthio-1-phosphopentane + H2O  (cytosol)
   Genes: BHNFPM_01810

32. Adenosylmethionine decarboxylase (ADMDC), EC 4.1.1.50
   S-Adenosyl-L-methionine + H+ -> S-Adenosylmethioninamine + CO2  (cytosol)
   Genes: BHNFPM_02441 or BHNFPM_03197

33. Aminopeptidase (pro-gly) (AMPTASEPG)
   H2O + L-Prolinylglycine -> Glycine + L-Proline  (cytosol)
   Genes: BHNFPM_03461

34. Carbamoyl-phosphate synthase (glutamine-hydrolysing) (CBPS), EC 6.3.5.5
   2 ATP + L-Glutamine + H2O + Bicarbonate -> 2 ADP + Carbamoyl phosphate + L-Glutamate + 2 H+ + Phosphate  (cytosol)
   Genes: BHNFPM_00447 or (BHNFPM_00448 and BHNFPM_01026) or (BHNFPM_01027 and BHNFPM_00447) or (BHNFPM_01966 and BHNFPM_01967)

Genes: BHNFPM_02609, BHNFPM_00526, BHNFPM_01082, BHNFPM_01180, BHNFPM_03431, BHNFPM_00445, BHNFPM_00251, BHNFPM_00367, BHNFPM_00444, BHNFPM_01032, BHNFPM_00747, BHNFPM_00446, BHNFPM_02441, BHNFPM_03197, BHNFPM_00771, BHNFPM_04201, BHNFPM_00443, BHNFPM_03461, BHNFPM_01876, BHNFPM_01010, BHNFPM_03231, BHNFPM_03232, BHNFPM_00447, BHNFPM_00448, BHNFPM_01026, BHNFPM_01027, BHNFPM_01966, BHNFPM_01967, BHNFPM_02466, BHNFPM_02467, BHNFPM_01810, BHNFPM_00829, BHNFPM_03029, BHNFPM_01804, BHNFPM_01805, BHNFPM_01015, BHNFPM_03426, BHNFPM_03427, BHNFPM_01544, BHNFPM_02468, BHNFPM_02807, BHNFPM_03516, BHNFPM_01286, BHNFPM_02133, BHNFPM_04202, BHNFPM_01393